Carbon fixation in photosynthetic organisms in Alistipes sp. cv1 (metagenomic species pangenome msp_0324)
Subsystem of Gut microbiome atlas model msp_0324, a genome-scale metabolic model of Alistipes sp. cv1 (metagenomic species pangenome msp_0324). It holds 3 reactions.
The model file names no subsystems; reactions are grouped by the subsystem or pathway that their identifiers have in BiGG, VMH, KEGG or MetaCyc, so a group may be only a fragment of its pathway.

- Phosphate + H+ + D-fructose-6-phosphate => H2O + Acetylphosphate + D-Erythrose4-phosphate in the cytosol. D-Fructose-6-phosphate D-erythrose-4-phosphate-lyase (EC 4.1.2.9, 4.1.2.22), no gene assigned.
- D-fructose-6-phosphate + Glyceraldehyde3-phosphate <=> D-Xylulose5-phosphate + D-Erythrose4-phosphate in the cytosol. D-Fructose 6-phosphate:D-glyceraldehyde-3-phosphate glycolaldehyde (EC 2.2.1.1), no gene assigned.
- Sedoheptulose 1,7-bisphosphate <=> Glycerone-phosphate + D-Erythrose4-phosphate in the cytosol. Sedoheptulose 1,7-bisphosphate D-glyceraldehyde-3-phosphate-lyase (EC 4.1.2.13), no gene assigned.